iCdJ794_metdraw (csbl/Jenior_CdifficileGENRE_2021): Lysine degradation
Organism: Clostridioides difficile 630
3 reactions and 4 genes.
The model file names no subsystems; reactions are grouped by the subsystem or pathway that their identifiers have in BiGG, VMH, KEGG or MetaCyc, so a group may be only a fragment of its pathway.

1. N2-(D-1-carboxylethyl)-L-lysine:NADP+ oxidoreductase (L-lysine-forming) (rxn00314_c), EC 1.5.1.16
   H2O + NADP + Lysopine <=> NADPH + H+ + Pyruvate + L-Lysine  (cytosol)
   Genes: 272563.8.peg.1567 or 272563.8.peg.3434

2. L-lysine carboxy-lyase (cadaverine-forming) (rxn00322_c), EC 4.1.1.18
   H+ + L-Lysine => Cadaverine + CO2  (cytosol)
   Genes: 272563.8.peg.927

3. Butyryl-CoA dehydrgenase (rxn16586_c), EC 1.3.1.38, 1.3.1.86
   NADPH + H+ + Crotonyl-CoA => Butyryl-CoA + NADP  (cytosol)
   Genes: CD630_10540

Genes: 272563.8.peg.927, 272563.8.peg.1567, 272563.8.peg.3434, CD630_10540